Pathway: Oxidative phosphorylation - Thermotoga petrophila RKU-1
KEGG pathway tpt00190
Organism: Thermotoga petrophila RKU-1 (Prokaryotes > Bacteria > Thermotogota > Thermotoga)
Derived from the reference map by orthology, which does not show that the pathway is active here.
Class: Metabolism > Energy metabolism

Reactions:
- Ubiquinone + NADH + H+ => Ubiquinol + NAD+. Ubiquinone + NADH + H+ + 4 H+ <=> Ubiquinol + NAD+ + 4 H+ (R11945, EC 7.1.1.2). Catalysed by NADH-quinone oxidoreductase subunit E: Tpet_0697, Tpet_0911; NADH-quinone oxidoreductase subunit F: Tpet_0696, Tpet_0913.

Other genes on the map:
- Tpet_1179: ATP synthase F1, alpha subunit [K02111; EC 7.1.2.2, 7.2.2.1]
- Tpet_1181: ATP synthase F1, beta subunit [K02112; EC 7.1.2.2, 7.2.2.1]
- Tpet_1180: ATP synthase F1, gamma subunit [K02115]
- Tpet_1178: ATP synthase F1, delta subunit [K02113]
- Tpet_1182: H+-transporting two-sector ATPase, delta/epsilon subunit [K02114]
- Tpet_1175: ATP synthase F0, A subunit [K02108]
- Tpet_1177: ATP synthase F0, B subunit [K02109]
- Tpet_1176: ATP synthase F0, C subunit [K02110]
- Tpet_0331: Inorganic diphosphatase [K15986; EC 3.6.1.1]

Modules complete in this genome:
- F-type ATPase, prokaryotes and chloroplasts (M00157)
